One subsystem of iMLTC806cdf (csbl/Jenior_CdifficileGENRE_2021), a genome-scale metabolic model of an organism or community that the file does not name: 7 reactions.

- pyruvate + pyridoxamine <-> L-alanine + pyridoxal in the cytosol. pyridoxamine:pyruvate aminotransferase (EC 2.6.1.30), no gene assigned.
- H+ + NADPH + pyridoxal -> NADP+ + pyridoxine in the cytosol. Pyridoxine:NADP+ 4-oxidoreductase (EC 1.1.1.65), no gene assigned.
- oxaloacetate + pyridoxamine <-> L-aspartate + pyridoxal in the cytosol. pyridoxamine:oxaloacetate aminotransferase (EC 2.6.1.31), no gene assigned.
- ATP + pyridoxal -> ADP + pyridoxal 5'-phosphate in the cytosol. pyridoxal kinase (EC 2.7.1.35), no gene assigned.
- pyruvate + pyridoxamine 5'-phosphate <-> D-alanine + pyridoxal 5'-phosphate in the cytosol. Pyridoxamine-5'-phosphate:2-oxoglutarate aminotransferase (EC 2.6.1.54), no gene assigned.
- 2-oxoglutarate + pyridoxamine 5'-phosphate <-> D-glutamate + pyridoxal 5'-phosphate in the cytosol. Pyridoxamine-5'-phosphate:2-oxoglutarate aminotransferase (D-glutamate-forming) (EC 2.6.1.54), no gene assigned.
- ATP + pyridoxamine -> ADP + pyridoxamine 5'-phosphate in the cytosol. pyridoxal kinase (EC 2.7.1.35), no gene assigned.

Subsystem: Vitamin B6 metabolism